Glycine, serine and threonine metabolism in Limosilactobacillus fermentum
Subsystem of Lactobacillus fermentum strain DSM 20055 (Tjmoutinho/Lactobacillus), a genome-scale metabolic model of Limosilactobacillus fermentum. It holds 19 reactions and 32 genes.
The model file names no subsystems; reactions are grouped by the subsystem or pathway that their identifiers have in BiGG, VMH, KEGG or MetaCyc, so a group may be only a fragment of its pathway.

- ATP + L-Aspartate ⇌ ADP + 4-Phospho-L-aspartate in the cytosol. ATP:L-aspartate 4-phosphotransferase (EC 2.7.2.4), encoded by 1613__SBML_DOT(SBML_DOT__peg_._641 or 1613__SBML_DOT(SBML_DOT__peg_._469.
- NADPH + H+ + 4-Phospho-L-aspartate → NADP + Phosphate + L-Aspartate4-semialdehyde in the cytosol. L-Aspartate-4-semialdehyde:NADP+ oxidoreductase (phosphorylating) (EC 1.2.1.11), encoded by 1613__SBML_DOT(SBML_DOT__peg_._634 or 1613__SBML_DOT(SBML_DOT__peg_._634.
- NAD + L-Homoserine ⇌ NADH + H+ + L-Aspartate4-semialdehyde in the cytosol. L-Homoserine:NAD+ oxidoreductase (EC 1.1.1.3), encoded by (1613__SBML_DOT(SBML_DOT__peg_._349 or 1613__SBML_DOT(SBML_DOT__peg_._350 or 1613__SBML_DOT(SBML_DOT__peg_._762) or (1613__SBML_DOT(SBML_DOT__peg_._349 or 1613__SBML_DOT(SBML_DOT__peg_._350 or 1613__SBML_DOT(SBML_DOT__peg_._762).
- NADP + L-Homoserine ⇌ NADPH + H+ + L-Aspartate4-semialdehyde in the cytosol. L-Homoserine:NADP+ oxidoreductase (EC 1.1.1.3), encoded by (1613__SBML_DOT(SBML_DOT__peg_._349 or 1613__SBML_DOT(SBML_DOT__peg_._350 or 1613__SBML_DOT(SBML_DOT__peg_._762) or (1613__SBML_DOT(SBML_DOT__peg_._349 or 1613__SBML_DOT(SBML_DOT__peg_._350 or 1613__SBML_DOT(SBML_DOT__peg_._762).
- ATP + Glycerate ⇌ ADP + H+ + 3-Phosphoglycerate in the cytosol. ATP:(R)-glycerate 3-phosphotransferase (EC 2.7.1.31), encoded by 1613__SBML_DOT(SBML_DOT__peg_._1061 or 1613__SBML_DOT(SBML_DOT__peg_._563.
- NAD + 3-Phosphoglycerate ⇌ NADH + H+ + 3-Phosphonooxypyruvate in the cytosol. 3-Phospho-D-glycerate:NAD+ 2-oxidoreductase (EC 1.1.1.95), encoded by 1613__SBML_DOT(SBML_DOT__peg_._1048 or 1613__SBML_DOT(SBML_DOT__peg_._1883 or 1613__SBML_DOT(SBML_DOT__peg_._1903 or 1613__SBML_DOT(SBML_DOT__peg_._603.
- 2-Oxoglutarate + phosphoserine ⇌ L-Glutamate + 3-Phosphonooxypyruvate in the cytosol. 3-Phosphoserine:2-oxoglutarate aminotransferase (EC 2.6.1.52), encoded by 1613__SBML_DOT(SBML_DOT__peg_._1049.
- NADP + Glycerate ⇌ NADPH + H+ + Hydroxypyruvate in the cytosol. D-Glycerate:NADP+ 2-oxidoreductase (EC 1.1.1.79, 1.1.1.81), encoded by 1613__SBML_DOT(SBML_DOT__peg_._1786 or 1613__SBML_DOT(SBML_DOT__peg_._1786.
- NAD + Glycerate ⇌ NADH + H+ + Hydroxypyruvate in the cytosol. D-Glycerate:NAD+ 2-oxidoreductase (EC 1.1.1.26, 1.1.1.29, 1.1.1.81), encoded by 1613__SBML_DOT(SBML_DOT__peg_._1786 or 1613__SBML_DOT(SBML_DOT__peg_._1786 or 1613__SBML_DOT(SBML_DOT__peg_._1786.
- ATP + L-Homoserine ⇌ ADP + H+ + O-Phospho-L-homoserine in the cytosol. ATP:L-homoserine O-phosphotransferase (EC 2.7.1.39), encoded by 1613__SBML_DOT(SBML_DOT__peg_._763.
- H2O + O-Phospho-L-homoserine → Phosphate + L-Threonine in the cytosol. O-phospho-L-homoserine phosphate-lyase (adding water;L-threonine-forming) (EC 4.2.3.1, 4.2.99.2), encoded by 1613__SBML_DOT(SBML_DOT__peg_._761.
- Glycine + L-Arginine ⇌ Ornithine + Glycocyamine in the cytosol. L-Arginine:glycine amidinotransferase (EC 2.1.4.1), encoded by 1613__SBML_DOT(SBML_DOT__peg_._1238.
- NADP + Choline ⇌ NADPH + H+ + Betaine aldehyde in the cytosol. rxn12191 (EC 1.1.1.-, 1.1.1.1), encoded by 1613__SBML_DOT(SBML_DOT__peg_._1334 or 1613__SBML_DOT(SBML_DOT__peg_._1489 or 1613__SBML_DOT(SBML_DOT__peg_._1775 or 1613__SBML_DOT(SBML_DOT__peg_._351 or 1613__SBML_DOT(SBML_DOT__peg_._802 or 1613__SBML_DOT(SBML_DOT__peg_._816 or 1613__SBML_DOT(SBML_DOT__peg_._817 or 1613__SBML_DOT(SBML_DOT__peg_._96.
- NAD + Choline ⇌ NADH + H+ + Betaine aldehyde in the cytosol. choline dehydrogenase (EC 1.1.1.1), encoded by 1613__SBML_DOT(SBML_DOT__peg_._1334 or 1613__SBML_DOT(SBML_DOT__peg_._1489 or 1613__SBML_DOT(SBML_DOT__peg_._1775 or 1613__SBML_DOT(SBML_DOT__peg_._351 or 1613__SBML_DOT(SBML_DOT__peg_._802 or 1613__SBML_DOT(SBML_DOT__peg_._816 or 1613__SBML_DOT(SBML_DOT__peg_._817 or 1613__SBML_DOT(SBML_DOT__peg_._96.
- H2O + Cystathionine → NH3 + L-Cysteine + 2-Oxobutyrate in the cytosol. L-cystathionine cysteine-lyase (deaminating; 2-oxobutanoate-forming) (EC 4.4.1.1), encoded by 1613__SBML_DOT(SBML_DOT__peg_._795.
- L-Serine + H+ + H2S ⇌ H2O + L-Cysteine in the cytosol. L-serine hydro-lyase (adding hydrogen sulfide, L-cysteine-forming) (EC 4.2.1.22), encoded by 1613__SBML_DOT(SBML_DOT__peg_._794.
- L-Serine → NH3 + Pyruvate in the cytosol. L-serine ammonia-lyase (EC 4.2.1.13, 4.3.1.17, 4.3.1.19), encoded by 1613__SBML_DOT(SBML_DOT__peg_._491 and 1613__SBML_DOT(SBML_DOT__peg_._492.
- H2O + Glycine + 5-10-Methylenetetrahydrofolate ⇌ L-Serine + Tetrahydrofolate in the cytosol. 5,10-Methylenetetrahydrofolate:glycine hydroxymethyltransferase (EC 2.1.2.1), encoded by 1613__SBML_DOT(SBML_DOT__peg_._435.
- Tetrahydrofolate + S-Aminomethyldihydrolipoylprotein → NH3 + 5-10-Methylenetetrahydrofolate + Dihydrolipolprotein in the cytosol. S-aminomethyldihydrolipoylprotein:(6S)-tetrahydrofolate aminomethyltransferase (ammonia-forming) (EC 2.1.2.10), encoded by 1613__SBML_DOT(SBML_DOT__peg_._512.